One subsystem of Prokaryote_Universal (emmamglass/reconstructor), a genome-scale metabolic model of an organism or community that the file does not name: 3 reactions.
The model file names no subsystems; reactions are grouped by the subsystem or pathway that their identifiers have in BiGG, VMH, KEGG or MetaCyc, so a group may be only a fragment of its pathway.

- S-Adenosyl-L-methionine + L-Dopa <=> S-Adenosyl-homocysteine + H+ + 3-O-methyldopa in the cytosol. L-dopa O-methyltransferase (EC 2.1.1.6), no gene assigned.
- 2-Oxoglutarate + 3-O-methyldopa <=> L-Glutamate + 3-methoxy-4-hydroxyphenylpyruvate in the cytosol. 3-O-methyl-dopa transaminase, no gene assigned.
- NADH + H+ + 3-methoxy-4-hydroxyphenylpyruvate <=> NAD + 3-methoxy-4-hydroxyphenyllactate in the cytosol. 3-methoxy 4-hydroxyphenylpyruvate reductase, no gene assigned.

Subsystem: L-dopa degradation